Valine, leucine and isoleucine degradation in Corynebacterium pseudotuberculosis (strain C231)
Subsystem of Path2Models BMID000000142536, a genome-scale metabolic model of Corynebacterium pseudotuberculosis (strain C231). It holds 16 reactions and 11 genes.
The model assigns no subsystems; reactions are grouped by the KEGG pathway of their KEGG reaction, so a group may be only a fragment of its pathway. Arrows are two-way because the pipeline did not curate directions.

1. 3-Hydroxyisopentyl-CoA hydro-lyase, EC 4.2.1.17
   H2O + 3-methylbut-2-enoyl-CoA <-> 3-hydroxyisovaleryl-CoA  (intracellular)
   Genes: CpC231_0611
   KEGG R04137

2. (2S,3S)-3-Hydroxy-2-methylbutanoyl-CoA hydro-liase, EC 4.2.1.17
   H2O + 2-methylbut-2-enoyl-CoA <-> (2S,3S)-3-hydroxy-2-methylbutanoyl-CoA(4-)  (intracellular)
   Genes: CpC231_0611
   KEGG R04204

3. (R)-Methylmalonyl-CoA CoA-carbonylmutase, EC 5.4.99.2
   succinyl-CoA(5-) <-> (R)-methylmalonyl-CoA(5-)  (intracellular)
   Genes: CpC231_1062 or CpC231_1063
   KEGG R00833

4. Methylmalonyl-CoA epimerase, EC 5.1.99.1
   (R)-methylmalonyl-CoA(5-) <-> (S)-methylmalonyl-CoA(5-)  (intracellular)
   Genes: CpC231_0853
   KEGG R02765

5. Propanoyl-CoA:carbon-dioxide ligase (ADP-forming), EC 6.4.1.3
   H(+) + (S)-methylmalonyl-CoA(5-) + ADP + phosphate <-> ATP + bicarbonate + propionyl-CoA(4-)  (intracellular)
   Genes: CpC231_0490 or CpC231_0491
   KEGG R01859

6. (S)-3-Hydroxyisobutyryl-CoA hydro-lyase, EC 4.2.1.17
   H2O + methacrylyl-CoA <-> (S)-3-hydroxyisobutyryl-CoA  (intracellular)
   Genes: CpC231_0611
   KEGG R04224

7. L-Isoleucine:oxygen oxidoreductase (deaminating), EC 1.4.3.2
   H2O + L-isoleucine zwitterion + dioxygen <-> NH4(+) + hydrogen peroxide + (S)-3-methyl-2-oxovalerate  (intracellular)
   Genes: CpC231_1431
   KEGG R02197

8. L-Isoleucine:2-oxoglutarate aminotransferase, EC 2.6.1.42, 2.6.1.67
   2-oxoglutarate + L-isoleucine zwitterion <-> (S)-3-methyl-2-oxovalerate + L-glutamate  (intracellular)
   Genes: CpC231_1431
   KEGG R02199

9. R07603, EC 1.2.4.4
   2 H(+) + (S)-3-methyl-2-oxovalerate + Thiamine diphosphate <-> CO(2) + 2-Methyl-1-hydroxybutyl-TPP  (intracellular)
   Genes: CpC231_0243 or CpC231_0476
   KEGG R07603

10. R07604, EC 1.2.4.4
   H(+) + [Dihydrolipoyllysine-residue (2-methylpropanoyl)transferase] S-(2-methylbutanoyl)dihydrolipoyllysine + Thiamine diphosphate <-> 2-Methyl-1-hydroxybutyl-TPP + Enzyme N6-(lipoyl)lysine  (intracellular)
   Genes: CpC231_0243 or CpC231_0476
   KEGG R07604

11. enzyme N6-(dihydrolipoyl)lysine:NAD+ oxidoreductase, EC 1.8.1.4
   H(+) + NADH(2-) + Enzyme N6-(lipoyl)lysine <-> dihydrolipoylprotein + NAD(+)  (intracellular)
   Genes: CpC231_0243 or CpC231_0476 or CpC231_1498
   KEGG R07618

12. (S)-2-methylbutanoyl-CoA:enzyme N6-(dihydrolipoyl)lysine S-(2-methylbutanoyl)transferase, EC 2.3.1.168
   dihydrolipoylprotein + 2-methylbutanoyl-CoA <-> CoA + [Dihydrolipoyllysine-residue (2-methylpropanoyl)transferase] S-(2-methylbutanoyl)dihydrolipoyllysine  (intracellular)
   Genes: CpC231_0243 or CpC231_0476
   KEGG R03174

13. L-leucine:NAD+ oxidoreductase (deaminating), EC 1.4.1.9
   H(+) + NADH(2-) + NH4(+) + 4-methyl-2-oxopentanoate <-> L-leucine zwitterion + H2O + NAD(+)  (intracellular)
   Genes: CpC231_1431
   KEGG R01088

14. L-Leucine:2-oxoglutarate aminotransferase, EC 2.6.1.42, 2.6.1.6, 2.6.1.67
   4-methyl-2-oxopentanoate + L-glutamate <-> L-leucine zwitterion + 2-oxoglutarate  (intracellular)
   Genes: CpC231_1431
   KEGG R01090

15. L-Valine:2-oxoglutarate aminotransferase, EC 2.6.1.42, 2.6.1.6
   3-methyl-2-oxobutanoate + L-glutamate <-> L-valine zwitterion + 2-oxoglutarate  (intracellular)
   Genes: CpC231_1431 or CpC231_1918
   KEGG R01214

16. L-Valine:NAD+ oxidoreductase(deaminating), EC 1.4.1.23, 1.4.1.9
   H(+) + NADH(2-) + NH4(+) + 3-methyl-2-oxobutanoate <-> L-valine zwitterion + H2O + NAD(+)  (intracellular)
   Genes: CpC231_1431 or CpC231_1918
   KEGG R01434